AGORA2 Eubacterium rectale ERR1022482: Purine synthesis
Organism: Eubacterium rectale ERR1022482
11 reactions and 9 genes.

1. adenylsuccinate lyase, EC 4.3.2.2
   N6-(1,2-Dicarboxyethyl)-AMP <=> AMP + Fumarate  (cytosol)
   Genes: ERR1022482.contigs.RAST.CDS.1573

2. adenylosuccinate lyase, EC 4.3.2.2
   (S)-2-[5-Amino-1-(5-phospho-D-ribosyl)imidazole-4-carboxamido]succinate <=> 5-Amino-1-(5-Phospho-D-ribosyl)imidazole-4-carboxamide + Fumarate  (cytosol)
   Genes: ERR1022482.contigs.RAST.CDS.1573

3. Phosphoribosylaminoimidazolecarboxamide Formyltransferase, EC 2.1.2.3
   10-Formyltetrahydrofolate + 5-Amino-1-(5-Phospho-D-ribosyl)imidazole-4-carboxamide <=> 5-Formamido-1-(5-phospho-D-ribosyl)imidazole-4-carboxamide + 5,6,7,8-Tetrahydrofolate  (cytosol)
   Genes: ERR1022482.contigs.RAST.CDS.313 and ERR1022482.contigs.RAST.CDS.313

4. IMP Cyclohydrolase, EC 2.1.2.3, 3.5.4.10
   Water + IMP <=> 5-Formamido-1-(5-phospho-D-ribosyl)imidazole-4-carboxamide  (cytosol)
   Genes: ERR1022482.contigs.RAST.CDS.313 and ERR1022482.contigs.RAST.CDS.313

5. Glutamine Phosphoribosyldiphosphate Amidotransferase, EC 2.4.2.14
   L-glutamine + Water + 5-Phospho-alpha-D-ribose 1-diphosphate => L-glutamate + Diphosphate + 5-Phospho-beta-D-ribosylamine  (cytosol)
   Genes: ERR1022482.contigs.RAST.CDS.1574

6. phosphoribosylglycinamide synthetase, EC 6.3.4.13
   ATP + Glycine + 5-Phospho-beta-D-ribosylamine => ADP + N1-(5-Phospho-D-ribosyl)glycinamide + proton + hydrogenphosphate  (cytosol)
   Genes: ERR1022482.contigs.RAST.CDS.280

7. phosphoribosylglycinamide formyltransferase, irreversible, EC 2.1.2.2
   10-Formyltetrahydrofolate + N1-(5-Phospho-D-ribosyl)glycinamide => N2-Formyl-N1-(5-phospho-D-ribosyl)glycinamide + proton + 5,6,7,8-Tetrahydrofolate  (cytosol)
   Genes: ERR1022482.contigs.RAST.CDS.279

8. Phosphoribosylformylglycinamidine Synthase, EC 6.3.5.3
   ATP + N2-Formyl-N1-(5-phospho-D-ribosyl)glycinamide + L-glutamine + Water => ADP + 2-(Formamido)-N1-(5-phospho-D-ribosyl)acetamidine + L-glutamate + proton + hydrogenphosphate  (cytosol)
   Genes: ERR1022482.contigs.RAST.CDS.1585 and unknown gene and ERR1022482.contigs.RAST.CDS.1585

9. phosphoribosylaminoimidazole synthase, EC 6.3.3.1
   ATP + 2-(Formamido)-N1-(5-phospho-D-ribosyl)acetamidine => ADP + 5-amino-1-(5-phospho-D-ribosyl)imidazole + 2 proton + hydrogenphosphate  (cytosol)
   Genes: ERR1022482.contigs.RAST.CDS.278

10. Phosphoribosylaminoimidazole carboxylase, EC 4.1.1.21
   5-amino-1-(5-phospho-D-ribosyl)imidazole + ATP + Bicarbonate => 5-amino-1-(5-phospho-D-ribosyl)imidazole-4-carboxylate + ADP + proton + hydrogenphosphate  (cytosol)
   Genes: unknown gene and ERR1022482.contigs.RAST.CDS.1484

11. phosphoribosylaminoimidazolesuccinocarboxamide synthase, EC 6.3.2.6
   5-amino-1-(5-phospho-D-ribosyl)imidazole-4-carboxylate + L-aspartate + ATP => (S)-2-[5-Amino-1-(5-phospho-D-ribosyl)imidazole-4-carboxamido]succinate + ADP + proton + hydrogenphosphate  (cytosol)
   Genes: ERR1022482.contigs.RAST.CDS.1575

Genes: ERR1022482.contigs.RAST.CDS.1573, ERR1022482.contigs.RAST.CDS.313, ERR1022482.contigs.RAST.CDS.1484, ERR1022482.contigs.RAST.CDS.279, ERR1022482.contigs.RAST.CDS.1574, ERR1022482.contigs.RAST.CDS.280, ERR1022482.contigs.RAST.CDS.278, ERR1022482.contigs.RAST.CDS.1575, ERR1022482.contigs.RAST.CDS.1585